modelPP_BGL (edkerk/pcSecYeastSpecies): Reactions with no subsystem (part 118 of 122)
Organism: Komagataella phaffii GS115
18080 reactions and 849 genes.

- 982 H2O + 491 ATP + 491 GTP + 14 L-Tyrosyl-tRNA(Tyr) + 18 L-Alanyl-tRNA(Ala) + 16 L-Arginyl-tRNA(Arg) + 14 L-Asparaginyl-tRNA(Asn) + 2 L-Cysteinyl-tRNA(Cys) + 8 L-Glutaminyl-tRNA(Gln) + 16 Glycyl-tRNA(Gly) + 4 L-Histidyl-tRNA(His) + 19 L-Isoleucyl-tRNA(Ile) + 26 L-Leucyl-tRNA(Leu) + 21 L-Lysine-tRNA (Lys) + 4 L-Methionyl-tRNA (Met) + 10 L-Phenylalanyl-tRNA(Phe) + 11 L-Prolyl-tRNA(Pro) + 10 L-Seryl-tRNA(Ser) + 9 L-Threonyl-tRNA(Thr) + L-Tryptophanyl-tRNA(Trp) + 17 L-Valyl-tRNA(Val) + 6 L-Aspartyl-tRNA(Asp) + 19 L-Glutamyl-tRNA(Glu) → 982 H+ + 982 Phosphate + 491 ADP + 491 GDP + 14 tRNA(Tyr) + 18 tRNA(Ala) + 16 tRNA(Arg) + 14 tRNA(Asn) + 2 tRNA(Cys) + 8 tRNA(Gln) + 16 tRNA(Gly) + 4 tRNA(His) + 19 tRNA(Ile) + 26 tRNA(Leu) + 21 tRNA(Lys) + 4 tRNA(Met) + 10 tRNA(Phe) + 11 tRNA(Pro) + 10 tRNA(Ser) + 9 tRNA(Thr) + tRNA(Trp) + 17 tRNA(Val) + 6 tRNA(Asp) + 19 tRNA (Glu) + PAS_chr2-1_0022_peptide in the cytoplasm. r_PAS_chr2-1_0022_peptide_translation, no gene assigned.
- 1998 H2O + 999 ATP + 999 GTP + 12 L-Tyrosyl-tRNA(Tyr) + 29 L-Alanyl-tRNA(Ala) + 18 L-Arginyl-tRNA(Arg) + 20 L-Asparaginyl-tRNA(Asn) + 5 L-Cysteinyl-tRNA(Cys) + 23 L-Glutaminyl-tRNA(Gln) + 30 Glycyl-tRNA(Gly) + 12 L-Histidyl-tRNA(His) + 31 L-Isoleucyl-tRNA(Ile) + 45 L-Leucyl-tRNA(Leu) + 70 L-Lysine-tRNA (Lys) + 9 L-Methionyl-tRNA (Met) + 15 L-Phenylalanyl-tRNA(Phe) + 16 L-Prolyl-tRNA(Pro) + 27 L-Seryl-tRNA(Ser) + 29 L-Threonyl-tRNA(Thr) + 2 L-Tryptophanyl-tRNA(Trp) + 34 L-Valyl-tRNA(Val) + 32 L-Aspartyl-tRNA(Asp) + 40 L-Glutamyl-tRNA(Glu) → 1998 H+ + 1998 Phosphate + 999 ADP + 999 GDP + 12 tRNA(Tyr) + 29 tRNA(Ala) + 18 tRNA(Arg) + 20 tRNA(Asn) + 5 tRNA(Cys) + 23 tRNA(Gln) + 30 tRNA(Gly) + 12 tRNA(His) + 31 tRNA(Ile) + 45 tRNA(Leu) + 70 tRNA(Lys) + 9 tRNA(Met) + 15 tRNA(Phe) + 16 tRNA(Pro) + 27 tRNA(Ser) + 29 tRNA(Thr) + 2 tRNA(Trp) + 34 tRNA(Val) + 32 tRNA(Asp) + 40 tRNA (Glu) + PAS_chr2-1_0030_peptide in the cytoplasm. r_PAS_chr2-1_0030_peptide_translation, no gene assigned.
- 638 H2O + 319 ATP + 319 GTP + L-Tyrosyl-tRNA(Tyr) + 19 L-Alanyl-tRNA(Ala) + 15 L-Arginyl-tRNA(Arg) + 3 L-Asparaginyl-tRNA(Asn) + 8 L-Glutaminyl-tRNA(Gln) + 9 Glycyl-tRNA(Gly) + 4 L-Histidyl-tRNA(His) + 12 L-Isoleucyl-tRNA(Ile) + 6 L-Leucyl-tRNA(Leu) + 28 L-Lysine-tRNA (Lys) + 2 L-Methionyl-tRNA (Met) + 8 L-Phenylalanyl-tRNA(Phe) + 3 L-Prolyl-tRNA(Pro) + 14 L-Seryl-tRNA(Ser) + 7 L-Threonyl-tRNA(Thr) + L-Tryptophanyl-tRNA(Trp) + 5 L-Valyl-tRNA(Val) + 3 L-Aspartyl-tRNA(Asp) + 11 L-Glutamyl-tRNA(Glu) → 638 H+ + 638 Phosphate + 319 ADP + 319 GDP + tRNA(Tyr) + 19 tRNA(Ala) + 15 tRNA(Arg) + 3 tRNA(Asn) + 8 tRNA(Gln) + 9 tRNA(Gly) + 4 tRNA(His) + 12 tRNA(Ile) + 6 tRNA(Leu) + 28 tRNA(Lys) + 2 tRNA(Met) + 8 tRNA(Phe) + 3 tRNA(Pro) + 14 tRNA(Ser) + 7 tRNA(Thr) + tRNA(Trp) + 5 tRNA(Val) + 3 tRNA(Asp) + 11 tRNA (Glu) + PAS_chr2-1_0086_peptide in the cytoplasm. r_PAS_chr2-1_0086_peptide_translation, no gene assigned.
- 434 H2O + 217 ATP + 217 GTP + 5 L-Tyrosyl-tRNA(Tyr) + 8 L-Alanyl-tRNA(Ala) + 3 L-Arginyl-tRNA(Arg) + 7 L-Asparaginyl-tRNA(Asn) + L-Cysteinyl-tRNA(Cys) + 3 L-Glutaminyl-tRNA(Gln) + 10 Glycyl-tRNA(Gly) + 8 L-Isoleucyl-tRNA(Ile) + 13 L-Leucyl-tRNA(Leu) + 12 L-Lysine-tRNA (Lys) + 3 L-Methionyl-tRNA (Met) + 3 L-Phenylalanyl-tRNA(Phe) + 2 L-Prolyl-tRNA(Pro) + 9 L-Seryl-tRNA(Ser) + 8 L-Threonyl-tRNA(Thr) + 6 L-Valyl-tRNA(Val) + 4 L-Aspartyl-tRNA(Asp) + 3 L-Glutamyl-tRNA(Glu) → 434 H+ + 434 Phosphate + 217 ADP + 217 GDP + 5 tRNA(Tyr) + 8 tRNA(Ala) + 3 tRNA(Arg) + 7 tRNA(Asn) + tRNA(Cys) + 3 tRNA(Gln) + 10 tRNA(Gly) + 8 tRNA(Ile) + 13 tRNA(Leu) + 12 tRNA(Lys) + 3 tRNA(Met) + 3 tRNA(Phe) + 2 tRNA(Pro) + 9 tRNA(Ser) + 8 tRNA(Thr) + 6 tRNA(Val) + 4 tRNA(Asp) + 3 tRNA (Glu) + PAS_chr2-1_0087_peptide in the cytoplasm. r_PAS_chr2-1_0087_peptide_translation, no gene assigned.
- 2186 H2O + 1093 ATP + 1093 GTP + 17 L-Tyrosyl-tRNA(Tyr) + 37 L-Alanyl-tRNA(Ala) + 23 L-Arginyl-tRNA(Arg) + 25 L-Asparaginyl-tRNA(Asn) + 9 L-Cysteinyl-tRNA(Cys) + 19 L-Glutaminyl-tRNA(Gln) + 34 Glycyl-tRNA(Gly) + 8 L-Histidyl-tRNA(His) + 41 L-Isoleucyl-tRNA(Ile) + 60 L-Leucyl-tRNA(Leu) + 33 L-Lysine-tRNA (Lys) + 6 L-Methionyl-tRNA (Met) + 12 L-Phenylalanyl-tRNA(Phe) + 32 L-Prolyl-tRNA(Pro) + 45 L-Seryl-tRNA(Ser) + 42 L-Threonyl-tRNA(Thr) + L-Tryptophanyl-tRNA(Trp) + 43 L-Valyl-tRNA(Val) + 24 L-Aspartyl-tRNA(Asp) + 35 L-Glutamyl-tRNA(Glu) → 2186 H+ + 2186 Phosphate + 1093 ADP + 1093 GDP + 17 tRNA(Tyr) + 37 tRNA(Ala) + 23 tRNA(Arg) + 25 tRNA(Asn) + 9 tRNA(Cys) + 19 tRNA(Gln) + 34 tRNA(Gly) + 8 tRNA(His) + 41 tRNA(Ile) + 60 tRNA(Leu) + 33 tRNA(Lys) + 6 tRNA(Met) + 12 tRNA(Phe) + 32 tRNA(Pro) + 45 tRNA(Ser) + 42 tRNA(Thr) + tRNA(Trp) + 43 tRNA(Val) + 24 tRNA(Asp) + 35 tRNA (Glu) + PAS_chr2-1_0105_peptide in the cytoplasm. r_PAS_chr2-1_0105_peptide_translation, no gene assigned.
- 1066 H2O + 533 ATP + 533 GTP + 7 L-Tyrosyl-tRNA(Tyr) + 27 L-Alanyl-tRNA(Ala) + 8 L-Arginyl-tRNA(Arg) + 10 L-Asparaginyl-tRNA(Asn) + 4 L-Cysteinyl-tRNA(Cys) + 7 L-Glutaminyl-tRNA(Gln) + 26 Glycyl-tRNA(Gly) + 8 L-Histidyl-tRNA(His) + 13 L-Isoleucyl-tRNA(Ile) + 23 L-Leucyl-tRNA(Leu) + 17 L-Lysine-tRNA (Lys) + 9 L-Methionyl-tRNA (Met) + 8 L-Phenylalanyl-tRNA(Phe) + 7 L-Prolyl-tRNA(Pro) + 18 L-Seryl-tRNA(Ser) + 21 L-Threonyl-tRNA(Thr) + 3 L-Tryptophanyl-tRNA(Trp) + 21 L-Valyl-tRNA(Val) + 11 L-Aspartyl-tRNA(Asp) + 18 L-Glutamyl-tRNA(Glu) → 1066 H+ + 1066 Phosphate + 533 ADP + 533 GDP + 7 tRNA(Tyr) + 27 tRNA(Ala) + 8 tRNA(Arg) + 10 tRNA(Asn) + 4 tRNA(Cys) + 7 tRNA(Gln) + 26 tRNA(Gly) + 8 tRNA(His) + 13 tRNA(Ile) + 23 tRNA(Leu) + 17 tRNA(Lys) + 9 tRNA(Met) + 8 tRNA(Phe) + 7 tRNA(Pro) + 18 tRNA(Ser) + 21 tRNA(Thr) + 3 tRNA(Trp) + 21 tRNA(Val) + 11 tRNA(Asp) + 18 tRNA (Glu) + PAS_chr2-1_0122_peptide in the cytoplasm. r_PAS_chr2-1_0122_peptide_translation, no gene assigned.
- 3962 H2O + 1981 ATP + 1981 GTP + 35 L-Tyrosyl-tRNA(Tyr) + 33 L-Alanyl-tRNA(Ala) + 52 L-Arginyl-tRNA(Arg) + 59 L-Asparaginyl-tRNA(Asn) + 8 L-Cysteinyl-tRNA(Cys) + 41 L-Glutaminyl-tRNA(Gln) + 44 Glycyl-tRNA(Gly) + 16 L-Histidyl-tRNA(His) + 57 L-Isoleucyl-tRNA(Ile) + 149 L-Leucyl-tRNA(Leu) + 59 L-Lysine-tRNA (Lys) + 19 L-Methionyl-tRNA (Met) + 67 L-Phenylalanyl-tRNA(Phe) + 33 L-Prolyl-tRNA(Pro) + 86 L-Seryl-tRNA(Ser) + 48 L-Threonyl-tRNA(Thr) + 10 L-Tryptophanyl-tRNA(Trp) + 54 L-Valyl-tRNA(Val) + 58 L-Aspartyl-tRNA(Asp) + 62 L-Glutamyl-tRNA(Glu) → 3962 H+ + 3962 Phosphate + 1981 ADP + 1981 GDP + 35 tRNA(Tyr) + 33 tRNA(Ala) + 52 tRNA(Arg) + 59 tRNA(Asn) + 8 tRNA(Cys) + 41 tRNA(Gln) + 44 tRNA(Gly) + 16 tRNA(His) + 57 tRNA(Ile) + 149 tRNA(Leu) + 59 tRNA(Lys) + 19 tRNA(Met) + 67 tRNA(Phe) + 33 tRNA(Pro) + 86 tRNA(Ser) + 48 tRNA(Thr) + 10 tRNA(Trp) + 54 tRNA(Val) + 58 tRNA(Asp) + 62 tRNA (Glu) + PAS_chr2-1_0164_peptide in the cytoplasm. r_PAS_chr2-1_0164_peptide_translation, no gene assigned.
- 1006 H2O + 503 ATP + 503 GTP + 9 L-Tyrosyl-tRNA(Tyr) + 19 L-Alanyl-tRNA(Ala) + 10 L-Arginyl-tRNA(Arg) + 15 L-Asparaginyl-tRNA(Asn) + 9 L-Glutaminyl-tRNA(Gln) + 22 Glycyl-tRNA(Gly) + 4 L-Histidyl-tRNA(His) + 14 L-Isoleucyl-tRNA(Ile) + 25 L-Leucyl-tRNA(Leu) + 16 L-Lysine-tRNA (Lys) + 6 L-Methionyl-tRNA (Met) + 8 L-Phenylalanyl-tRNA(Phe) + 10 L-Prolyl-tRNA(Pro) + 21 L-Seryl-tRNA(Ser) + 15 L-Threonyl-tRNA(Thr) + 2 L-Tryptophanyl-tRNA(Trp) + 16 L-Valyl-tRNA(Val) + 12 L-Aspartyl-tRNA(Asp) + 18 L-Glutamyl-tRNA(Glu) → 1006 H+ + 1006 Phosphate + 503 ADP + 503 GDP + 9 tRNA(Tyr) + 19 tRNA(Ala) + 10 tRNA(Arg) + 15 tRNA(Asn) + 9 tRNA(Gln) + 22 tRNA(Gly) + 4 tRNA(His) + 14 tRNA(Ile) + 25 tRNA(Leu) + 16 tRNA(Lys) + 6 tRNA(Met) + 8 tRNA(Phe) + 10 tRNA(Pro) + 21 tRNA(Ser) + 15 tRNA(Thr) + 2 tRNA(Trp) + 16 tRNA(Val) + 12 tRNA(Asp) + 18 tRNA (Glu) + PAS_chr2-1_0188_peptide in the cytoplasm. r_PAS_chr2-1_0188_peptide_translation, no gene assigned.
- 3058 H2O + 1529 ATP + 1529 GTP + 18 L-Tyrosyl-tRNA(Tyr) + 35 L-Alanyl-tRNA(Ala) + 30 L-Arginyl-tRNA(Arg) + 42 L-Asparaginyl-tRNA(Asn) + 2 L-Cysteinyl-tRNA(Cys) + 23 L-Glutaminyl-tRNA(Gln) + 41 Glycyl-tRNA(Gly) + 17 L-Histidyl-tRNA(His) + 43 L-Isoleucyl-tRNA(Ile) + 80 L-Leucyl-tRNA(Leu) + 52 L-Lysine-tRNA (Lys) + 16 L-Methionyl-tRNA (Met) + 37 L-Phenylalanyl-tRNA(Phe) + 24 L-Prolyl-tRNA(Pro) + 73 L-Seryl-tRNA(Ser) + 49 L-Threonyl-tRNA(Thr) + 12 L-Tryptophanyl-tRNA(Trp) + 80 L-Valyl-tRNA(Val) + 52 L-Aspartyl-tRNA(Asp) + 38 L-Glutamyl-tRNA(Glu) → 3058 H+ + 3058 Phosphate + 1529 ADP + 1529 GDP + 18 tRNA(Tyr) + 35 tRNA(Ala) + 30 tRNA(Arg) + 42 tRNA(Asn) + 2 tRNA(Cys) + 23 tRNA(Gln) + 41 tRNA(Gly) + 17 tRNA(His) + 43 tRNA(Ile) + 80 tRNA(Leu) + 52 tRNA(Lys) + 16 tRNA(Met) + 37 tRNA(Phe) + 24 tRNA(Pro) + 73 tRNA(Ser) + 49 tRNA(Thr) + 12 tRNA(Trp) + 80 tRNA(Val) + 52 tRNA(Asp) + 38 tRNA (Glu) + PAS_chr2-1_0222_peptide in the cytoplasm. r_PAS_chr2-1_0222_peptide_translation, no gene assigned.
- 906 H2O + 453 ATP + 453 GTP + 6 L-Tyrosyl-tRNA(Tyr) + 9 L-Alanyl-tRNA(Ala) + 19 L-Arginyl-tRNA(Arg) + 8 L-Asparaginyl-tRNA(Asn) + 8 L-Glutaminyl-tRNA(Gln) + 15 Glycyl-tRNA(Gly) + 6 L-Histidyl-tRNA(His) + 9 L-Isoleucyl-tRNA(Ile) + 18 L-Leucyl-tRNA(Leu) + 28 L-Lysine-tRNA (Lys) + 7 L-Methionyl-tRNA (Met) + 3 L-Phenylalanyl-tRNA(Phe) + 11 L-Prolyl-tRNA(Pro) + 14 L-Seryl-tRNA(Ser) + 8 L-Threonyl-tRNA(Thr) + 3 L-Tryptophanyl-tRNA(Trp) + 16 L-Valyl-tRNA(Val) + 15 L-Aspartyl-tRNA(Asp) + 23 L-Glutamyl-tRNA(Glu) → 906 H+ + 906 Phosphate + 453 ADP + 453 GDP + 6 tRNA(Tyr) + 9 tRNA(Ala) + 19 tRNA(Arg) + 8 tRNA(Asn) + 8 tRNA(Gln) + 15 tRNA(Gly) + 6 tRNA(His) + 9 tRNA(Ile) + 18 tRNA(Leu) + 28 tRNA(Lys) + 7 tRNA(Met) + 3 tRNA(Phe) + 11 tRNA(Pro) + 14 tRNA(Ser) + 8 tRNA(Thr) + 3 tRNA(Trp) + 16 tRNA(Val) + 15 tRNA(Asp) + 23 tRNA (Glu) + PAS_chr2-1_0234_peptide in the cytoplasm. r_PAS_chr2-1_0234_peptide_translation, no gene assigned.
- 1646 H2O + 823 ATP + 823 GTP + 3 L-Tyrosyl-tRNA(Tyr) + 25 L-Alanyl-tRNA(Ala) + 28 L-Arginyl-tRNA(Arg) + 20 L-Asparaginyl-tRNA(Asn) + 22 L-Glutaminyl-tRNA(Gln) + 17 Glycyl-tRNA(Gly) + 6 L-Histidyl-tRNA(His) + 19 L-Isoleucyl-tRNA(Ile) + 27 L-Leucyl-tRNA(Leu) + 80 L-Lysine-tRNA (Lys) + 8 L-Methionyl-tRNA (Met) + 9 L-Phenylalanyl-tRNA(Phe) + 11 L-Prolyl-tRNA(Pro) + 27 L-Seryl-tRNA(Ser) + 13 L-Threonyl-tRNA(Thr) + 2 L-Tryptophanyl-tRNA(Trp) + 12 L-Valyl-tRNA(Val) + 32 L-Aspartyl-tRNA(Asp) + 50 L-Glutamyl-tRNA(Glu) → 1646 H+ + 1646 Phosphate + 823 ADP + 823 GDP + 3 tRNA(Tyr) + 25 tRNA(Ala) + 28 tRNA(Arg) + 20 tRNA(Asn) + 22 tRNA(Gln) + 17 tRNA(Gly) + 6 tRNA(His) + 19 tRNA(Ile) + 27 tRNA(Leu) + 80 tRNA(Lys) + 8 tRNA(Met) + 9 tRNA(Phe) + 11 tRNA(Pro) + 27 tRNA(Ser) + 13 tRNA(Thr) + 2 tRNA(Trp) + 12 tRNA(Val) + 32 tRNA(Asp) + 50 tRNA (Glu) + PAS_chr2-1_0245_peptide in the cytoplasm. r_PAS_chr2-1_0245_peptide_translation, no gene assigned.
- 3514 H2O + 1757 ATP + 1757 GTP + 27 L-Tyrosyl-tRNA(Tyr) + 56 L-Alanyl-tRNA(Ala) + 50 L-Arginyl-tRNA(Arg) + 39 L-Asparaginyl-tRNA(Asn) + 9 L-Cysteinyl-tRNA(Cys) + 29 L-Glutaminyl-tRNA(Gln) + 56 Glycyl-tRNA(Gly) + 20 L-Histidyl-tRNA(His) + 54 L-Isoleucyl-tRNA(Ile) + 79 L-Leucyl-tRNA(Leu) + 43 L-Lysine-tRNA (Lys) + 12 L-Methionyl-tRNA (Met) + 56 L-Phenylalanyl-tRNA(Phe) + 25 L-Prolyl-tRNA(Pro) + 80 L-Seryl-tRNA(Ser) + 44 L-Threonyl-tRNA(Thr) + 13 L-Tryptophanyl-tRNA(Trp) + 68 L-Valyl-tRNA(Val) + 62 L-Aspartyl-tRNA(Asp) + 56 L-Glutamyl-tRNA(Glu) → 3514 H+ + 3514 Phosphate + 1757 ADP + 1757 GDP + 27 tRNA(Tyr) + 56 tRNA(Ala) + 50 tRNA(Arg) + 39 tRNA(Asn) + 9 tRNA(Cys) + 29 tRNA(Gln) + 56 tRNA(Gly) + 20 tRNA(His) + 54 tRNA(Ile) + 79 tRNA(Leu) + 43 tRNA(Lys) + 12 tRNA(Met) + 56 tRNA(Phe) + 25 tRNA(Pro) + 80 tRNA(Ser) + 44 tRNA(Thr) + 13 tRNA(Trp) + 68 tRNA(Val) + 62 tRNA(Asp) + 56 tRNA (Glu) + PAS_chr2-1_0267_peptide in the cytoplasm. r_PAS_chr2-1_0267_peptide_translation, no gene assigned.
- 1114 H2O + 557 ATP + 557 GTP + 9 L-Tyrosyl-tRNA(Tyr) + 28 L-Alanyl-tRNA(Ala) + 14 L-Arginyl-tRNA(Arg) + 13 L-Asparaginyl-tRNA(Asn) + 15 L-Glutaminyl-tRNA(Gln) + 21 Glycyl-tRNA(Gly) + 5 L-Histidyl-tRNA(His) + 10 L-Isoleucyl-tRNA(Ile) + 30 L-Leucyl-tRNA(Leu) + 12 L-Lysine-tRNA (Lys) + 5 L-Methionyl-tRNA (Met) + 7 L-Phenylalanyl-tRNA(Phe) + 9 L-Prolyl-tRNA(Pro) + 18 L-Seryl-tRNA(Ser) + 18 L-Threonyl-tRNA(Thr) + L-Tryptophanyl-tRNA(Trp) + 20 L-Valyl-tRNA(Val) + 25 L-Aspartyl-tRNA(Asp) + 18 L-Glutamyl-tRNA(Glu) → 1114 H+ + 1114 Phosphate + 557 ADP + 557 GDP + 9 tRNA(Tyr) + 28 tRNA(Ala) + 14 tRNA(Arg) + 13 tRNA(Asn) + 15 tRNA(Gln) + 21 tRNA(Gly) + 5 tRNA(His) + 10 tRNA(Ile) + 30 tRNA(Leu) + 12 tRNA(Lys) + 5 tRNA(Met) + 7 tRNA(Phe) + 9 tRNA(Pro) + 18 tRNA(Ser) + 18 tRNA(Thr) + tRNA(Trp) + 20 tRNA(Val) + 25 tRNA(Asp) + 18 tRNA (Glu) + PAS_chr2-1_0291_peptide in the cytoplasm. r_PAS_chr2-1_0291_peptide_translation, no gene assigned.
- 482 H2O + 241 ATP + 241 GTP + 4 L-Tyrosyl-tRNA(Tyr) + 14 L-Alanyl-tRNA(Ala) + 19 L-Arginyl-tRNA(Arg) + 7 L-Asparaginyl-tRNA(Asn) + 5 L-Cysteinyl-tRNA(Cys) + 2 L-Glutaminyl-tRNA(Gln) + 3 Glycyl-tRNA(Gly) + 3 L-Histidyl-tRNA(His) + 5 L-Isoleucyl-tRNA(Ile) + 6 L-Leucyl-tRNA(Leu) + 12 L-Lysine-tRNA (Lys) + 3 L-Methionyl-tRNA (Met) + 2 L-Phenylalanyl-tRNA(Phe) + 6 L-Prolyl-tRNA(Pro) + 7 L-Seryl-tRNA(Ser) + 2 L-Threonyl-tRNA(Thr) + 11 L-Valyl-tRNA(Val) + 4 L-Aspartyl-tRNA(Asp) + 5 L-Glutamyl-tRNA(Glu) → 482 H+ + 482 Phosphate + 241 ADP + 241 GDP + 4 tRNA(Tyr) + 14 tRNA(Ala) + 19 tRNA(Arg) + 7 tRNA(Asn) + 5 tRNA(Cys) + 2 tRNA(Gln) + 3 tRNA(Gly) + 3 tRNA(His) + 5 tRNA(Ile) + 6 tRNA(Leu) + 12 tRNA(Lys) + 3 tRNA(Met) + 2 tRNA(Phe) + 6 tRNA(Pro) + 7 tRNA(Ser) + 2 tRNA(Thr) + 11 tRNA(Val) + 4 tRNA(Asp) + 5 tRNA (Glu) + PAS_chr2-1_0362_peptide in the cytoplasm. r_PAS_chr2-1_0362_peptide_translation, no gene assigned.
- 1742 H2O + 871 ATP + 871 GTP + 10 L-Tyrosyl-tRNA(Tyr) + 40 L-Alanyl-tRNA(Ala) + 29 L-Arginyl-tRNA(Arg) + 15 L-Asparaginyl-tRNA(Asn) + 3 L-Cysteinyl-tRNA(Cys) + 11 L-Glutaminyl-tRNA(Gln) + 26 Glycyl-tRNA(Gly) + 7 L-Histidyl-tRNA(His) + 27 L-Isoleucyl-tRNA(Ile) + 46 L-Leucyl-tRNA(Leu) + 34 L-Lysine-tRNA (Lys) + 10 L-Methionyl-tRNA (Met) + 15 L-Phenylalanyl-tRNA(Phe) + 19 L-Prolyl-tRNA(Pro) + 25 L-Seryl-tRNA(Ser) + 26 L-Threonyl-tRNA(Thr) + 2 L-Tryptophanyl-tRNA(Trp) + 34 L-Valyl-tRNA(Val) + 20 L-Aspartyl-tRNA(Asp) + 36 L-Glutamyl-tRNA(Glu) → 1742 H+ + 1742 Phosphate + 871 ADP + 871 GDP + 10 tRNA(Tyr) + 40 tRNA(Ala) + 29 tRNA(Arg) + 15 tRNA(Asn) + 3 tRNA(Cys) + 11 tRNA(Gln) + 26 tRNA(Gly) + 7 tRNA(His) + 27 tRNA(Ile) + 46 tRNA(Leu) + 34 tRNA(Lys) + 10 tRNA(Met) + 15 tRNA(Phe) + 19 tRNA(Pro) + 25 tRNA(Ser) + 26 tRNA(Thr) + 2 tRNA(Trp) + 34 tRNA(Val) + 20 tRNA(Asp) + 36 tRNA (Glu) + PAS_chr2-1_0378_peptide in the cytoplasm. r_PAS_chr2-1_0378_peptide_translation, no gene assigned.
- 2030 H2O + 1015 ATP + 1015 GTP + 13 L-Tyrosyl-tRNA(Tyr) + 37 L-Alanyl-tRNA(Ala) + 30 L-Arginyl-tRNA(Arg) + 25 L-Asparaginyl-tRNA(Asn) + 13 L-Cysteinyl-tRNA(Cys) + 21 L-Glutaminyl-tRNA(Gln) + 19 Glycyl-tRNA(Gly) + 12 L-Histidyl-tRNA(His) + 30 L-Isoleucyl-tRNA(Ile) + 47 L-Leucyl-tRNA(Leu) + 29 L-Lysine-tRNA (Lys) + 12 L-Methionyl-tRNA (Met) + 19 L-Phenylalanyl-tRNA(Phe) + 21 L-Prolyl-tRNA(Pro) + 29 L-Seryl-tRNA(Ser) + 27 L-Threonyl-tRNA(Thr) + 4 L-Tryptophanyl-tRNA(Trp) + 38 L-Valyl-tRNA(Val) + 39 L-Aspartyl-tRNA(Asp) + 42 L-Glutamyl-tRNA(Glu) → 2030 H+ + 2030 Phosphate + 1015 ADP + 1015 GDP + 13 tRNA(Tyr) + 37 tRNA(Ala) + 30 tRNA(Arg) + 25 tRNA(Asn) + 13 tRNA(Cys) + 21 tRNA(Gln) + 19 tRNA(Gly) + 12 tRNA(His) + 30 tRNA(Ile) + 47 tRNA(Leu) + 29 tRNA(Lys) + 12 tRNA(Met) + 19 tRNA(Phe) + 21 tRNA(Pro) + 29 tRNA(Ser) + 27 tRNA(Thr) + 4 tRNA(Trp) + 38 tRNA(Val) + 39 tRNA(Asp) + 42 tRNA (Glu) + PAS_chr2-1_0380_peptide in the cytoplasm. r_PAS_chr2-1_0380_peptide_translation, no gene assigned.
- 1166 H2O + 583 ATP + 583 GTP + 5 L-Tyrosyl-tRNA(Tyr) + 20 L-Alanyl-tRNA(Ala) + 11 L-Arginyl-tRNA(Arg) + 17 L-Asparaginyl-tRNA(Asn) + 5 L-Cysteinyl-tRNA(Cys) + 13 L-Glutaminyl-tRNA(Gln) + 6 Glycyl-tRNA(Gly) + 5 L-Histidyl-tRNA(His) + 21 L-Isoleucyl-tRNA(Ile) + 25 L-Leucyl-tRNA(Leu) + 33 L-Lysine-tRNA (Lys) + 11 L-Methionyl-tRNA (Met) + 9 L-Phenylalanyl-tRNA(Phe) + 16 L-Prolyl-tRNA(Pro) + 27 L-Seryl-tRNA(Ser) + 15 L-Threonyl-tRNA(Thr) + 4 L-Tryptophanyl-tRNA(Trp) + 16 L-Valyl-tRNA(Val) + 13 L-Aspartyl-tRNA(Asp) + 19 L-Glutamyl-tRNA(Glu) → 1166 H+ + 1166 Phosphate + 583 ADP + 583 GDP + 5 tRNA(Tyr) + 20 tRNA(Ala) + 11 tRNA(Arg) + 17 tRNA(Asn) + 5 tRNA(Cys) + 13 tRNA(Gln) + 6 tRNA(Gly) + 5 tRNA(His) + 21 tRNA(Ile) + 25 tRNA(Leu) + 33 tRNA(Lys) + 11 tRNA(Met) + 9 tRNA(Phe) + 16 tRNA(Pro) + 27 tRNA(Ser) + 15 tRNA(Thr) + 4 tRNA(Trp) + 16 tRNA(Val) + 13 tRNA(Asp) + 19 tRNA (Glu) + PAS_chr2-1_0410_peptide in the cytoplasm. r_PAS_chr2-1_0410_peptide_translation, no gene assigned.
- 582 H2O + 291 ATP + 291 GTP + L-Tyrosyl-tRNA(Tyr) + 16 L-Alanyl-tRNA(Ala) + 16 L-Arginyl-tRNA(Arg) + 2 L-Asparaginyl-tRNA(Asn) + L-Cysteinyl-tRNA(Cys) + 4 L-Glutaminyl-tRNA(Gln) + 17 Glycyl-tRNA(Gly) + 2 L-Histidyl-tRNA(His) + 5 L-Isoleucyl-tRNA(Ile) + 7 L-Leucyl-tRNA(Leu) + 9 L-Lysine-tRNA (Lys) + 4 L-Methionyl-tRNA (Met) + 4 L-Phenylalanyl-tRNA(Phe) + 6 L-Prolyl-tRNA(Pro) + 11 L-Seryl-tRNA(Ser) + 13 L-Threonyl-tRNA(Thr) + 14 L-Valyl-tRNA(Val) + 8 L-Aspartyl-tRNA(Asp) + 5 L-Glutamyl-tRNA(Glu) → 582 H+ + 582 Phosphate + 291 ADP + 291 GDP + tRNA(Tyr) + 16 tRNA(Ala) + 16 tRNA(Arg) + 2 tRNA(Asn) + tRNA(Cys) + 4 tRNA(Gln) + 17 tRNA(Gly) + 2 tRNA(His) + 5 tRNA(Ile) + 7 tRNA(Leu) + 9 tRNA(Lys) + 4 tRNA(Met) + 4 tRNA(Phe) + 6 tRNA(Pro) + 11 tRNA(Ser) + 13 tRNA(Thr) + 14 tRNA(Val) + 8 tRNA(Asp) + 5 tRNA (Glu) + PAS_chr2-1_0481_peptide in the cytoplasm. r_PAS_chr2-1_0481_peptide_translation, no gene assigned.
- 526 H2O + 263 ATP + 263 GTP + 2 L-Tyrosyl-tRNA(Tyr) + 8 L-Alanyl-tRNA(Ala) + 9 L-Arginyl-tRNA(Arg) + 8 L-Asparaginyl-tRNA(Asn) + L-Cysteinyl-tRNA(Cys) + 4 L-Glutaminyl-tRNA(Gln) + 11 Glycyl-tRNA(Gly) + 4 L-Histidyl-tRNA(His) + 13 L-Isoleucyl-tRNA(Ile) + 10 L-Leucyl-tRNA(Leu) + 10 L-Lysine-tRNA (Lys) + 4 L-Methionyl-tRNA (Met) + 7 L-Phenylalanyl-tRNA(Phe) + 3 L-Prolyl-tRNA(Pro) + 6 L-Seryl-tRNA(Ser) + 7 L-Threonyl-tRNA(Thr) + L-Tryptophanyl-tRNA(Trp) + 11 L-Valyl-tRNA(Val) + 6 L-Aspartyl-tRNA(Asp) + 6 L-Glutamyl-tRNA(Glu) → 526 H+ + 526 Phosphate + 263 ADP + 263 GDP + 2 tRNA(Tyr) + 8 tRNA(Ala) + 9 tRNA(Arg) + 8 tRNA(Asn) + tRNA(Cys) + 4 tRNA(Gln) + 11 tRNA(Gly) + 4 tRNA(His) + 13 tRNA(Ile) + 10 tRNA(Leu) + 10 tRNA(Lys) + 4 tRNA(Met) + 7 tRNA(Phe) + 3 tRNA(Pro) + 6 tRNA(Ser) + 7 tRNA(Thr) + tRNA(Trp) + 11 tRNA(Val) + 6 tRNA(Asp) + 6 tRNA (Glu) + PAS_chr2-1_0482_peptide in the cytoplasm. r_PAS_chr2-1_0482_peptide_translation, no gene assigned.
- 210 H2O + 105 ATP + 105 GTP + L-Tyrosyl-tRNA(Tyr) + 2 L-Alanyl-tRNA(Ala) + 7 L-Arginyl-tRNA(Arg) + 5 L-Asparaginyl-tRNA(Asn) + 4 L-Glutaminyl-tRNA(Gln) + 2 Glycyl-tRNA(Gly) + L-Histidyl-tRNA(His) + L-Isoleucyl-tRNA(Ile) + 5 L-Leucyl-tRNA(Leu) + 10 L-Lysine-tRNA (Lys) + 2 L-Methionyl-tRNA (Met) + L-Phenylalanyl-tRNA(Phe) + 3 L-Prolyl-tRNA(Pro) + L-Seryl-tRNA(Ser) + 4 L-Threonyl-tRNA(Thr) + 2 L-Tryptophanyl-tRNA(Trp) + L-Valyl-tRNA(Val) → 210 H+ + 210 Phosphate + 105 ADP + 105 GDP + tRNA(Tyr) + 2 tRNA(Ala) + 7 tRNA(Arg) + 5 tRNA(Asn) + 4 tRNA(Gln) + 2 tRNA(Gly) + tRNA(His) + tRNA(Ile) + 5 tRNA(Leu) + 10 tRNA(Lys) + 2 tRNA(Met) + tRNA(Phe) + 3 tRNA(Pro) + tRNA(Ser) + 4 tRNA(Thr) + 2 tRNA(Trp) + tRNA(Val) + PAS_chr2-1_0483_peptide in the cytoplasm. r_PAS_chr2-1_0483_peptide_translation, no gene assigned.
- 518 H2O + 259 ATP + 259 GTP + 3 L-Tyrosyl-tRNA(Tyr) + 4 L-Alanyl-tRNA(Ala) + 10 L-Arginyl-tRNA(Arg) + 5 L-Asparaginyl-tRNA(Asn) + 5 L-Cysteinyl-tRNA(Cys) + 7 L-Glutaminyl-tRNA(Gln) + 7 Glycyl-tRNA(Gly) + 2 L-Histidyl-tRNA(His) + 9 L-Isoleucyl-tRNA(Ile) + 14 L-Leucyl-tRNA(Leu) + 17 L-Lysine-tRNA (Lys) + 2 L-Methionyl-tRNA (Met) + 2 L-Phenylalanyl-tRNA(Phe) + 6 L-Prolyl-tRNA(Pro) + 9 L-Seryl-tRNA(Ser) + 8 L-Threonyl-tRNA(Thr) + 6 L-Valyl-tRNA(Val) + 7 L-Aspartyl-tRNA(Asp) + 6 L-Glutamyl-tRNA(Glu) → 518 H+ + 518 Phosphate + 259 ADP + 259 GDP + 3 tRNA(Tyr) + 4 tRNA(Ala) + 10 tRNA(Arg) + 5 tRNA(Asn) + 5 tRNA(Cys) + 7 tRNA(Gln) + 7 tRNA(Gly) + 2 tRNA(His) + 9 tRNA(Ile) + 14 tRNA(Leu) + 17 tRNA(Lys) + 2 tRNA(Met) + 2 tRNA(Phe) + 6 tRNA(Pro) + 9 tRNA(Ser) + 8 tRNA(Thr) + 6 tRNA(Val) + 7 tRNA(Asp) + 6 tRNA (Glu) + PAS_chr2-1_0486_peptide in the cytoplasm. r_PAS_chr2-1_0486_peptide_translation, no gene assigned.
- 626 H2O + 313 ATP + 313 GTP + 5 L-Tyrosyl-tRNA(Tyr) + 9 L-Alanyl-tRNA(Ala) + 11 L-Arginyl-tRNA(Arg) + 7 L-Asparaginyl-tRNA(Asn) + 2 L-Cysteinyl-tRNA(Cys) + 4 L-Glutaminyl-tRNA(Gln) + 10 Glycyl-tRNA(Gly) + 6 L-Histidyl-tRNA(His) + 10 L-Isoleucyl-tRNA(Ile) + 7 L-Leucyl-tRNA(Leu) + 21 L-Lysine-tRNA (Lys) + 3 L-Methionyl-tRNA (Met) + 8 L-Phenylalanyl-tRNA(Phe) + 8 L-Prolyl-tRNA(Pro) + 8 L-Seryl-tRNA(Ser) + 13 L-Threonyl-tRNA(Thr) + L-Tryptophanyl-tRNA(Trp) + 14 L-Valyl-tRNA(Val) + 4 L-Aspartyl-tRNA(Asp) + 5 L-Glutamyl-tRNA(Glu) → 626 H+ + 626 Phosphate + 313 ADP + 313 GDP + 5 tRNA(Tyr) + 9 tRNA(Ala) + 11 tRNA(Arg) + 7 tRNA(Asn) + 2 tRNA(Cys) + 4 tRNA(Gln) + 10 tRNA(Gly) + 6 tRNA(His) + 10 tRNA(Ile) + 7 tRNA(Leu) + 21 tRNA(Lys) + 3 tRNA(Met) + 8 tRNA(Phe) + 8 tRNA(Pro) + 8 tRNA(Ser) + 13 tRNA(Thr) + tRNA(Trp) + 14 tRNA(Val) + 4 tRNA(Asp) + 5 tRNA (Glu) + PAS_chr2-1_0584_peptide in the cytoplasm. r_PAS_chr2-1_0584_peptide_translation, no gene assigned.
- 8590 H2O + 4295 ATP + 4295 GTP + 56 L-Tyrosyl-tRNA(Tyr) + 103 L-Alanyl-tRNA(Ala) + 109 L-Arginyl-tRNA(Arg) + 115 L-Asparaginyl-tRNA(Asn) + 30 L-Cysteinyl-tRNA(Cys) + 88 L-Glutaminyl-tRNA(Gln) + 94 Glycyl-tRNA(Gly) + 30 L-Histidyl-tRNA(His) + 117 L-Isoleucyl-tRNA(Ile) + 234 L-Leucyl-tRNA(Leu) + 164 L-Lysine-tRNA (Lys) + 39 L-Methionyl-tRNA (Met) + 98 L-Phenylalanyl-tRNA(Phe) + 123 L-Prolyl-tRNA(Pro) + 220 L-Seryl-tRNA(Ser) + 118 L-Threonyl-tRNA(Thr) + 19 L-Tryptophanyl-tRNA(Trp) + 148 L-Valyl-tRNA(Val) + 119 L-Aspartyl-tRNA(Asp) + 123 L-Glutamyl-tRNA(Glu) → 8590 H+ + 8590 Phosphate + 4295 ADP + 4295 GDP + 56 tRNA(Tyr) + 103 tRNA(Ala) + 109 tRNA(Arg) + 115 tRNA(Asn) + 30 tRNA(Cys) + 88 tRNA(Gln) + 94 tRNA(Gly) + 30 tRNA(His) + 117 tRNA(Ile) + 234 tRNA(Leu) + 164 tRNA(Lys) + 39 tRNA(Met) + 98 tRNA(Phe) + 123 tRNA(Pro) + 220 tRNA(Ser) + 118 tRNA(Thr) + 19 tRNA(Trp) + 148 tRNA(Val) + 119 tRNA(Asp) + 123 tRNA (Glu) + PAS_chr2-1_0592_peptide in the cytoplasm. r_PAS_chr2-1_0592_peptide_translation, no gene assigned.
- 522 H2O + 261 ATP + 261 GTP + L-Tyrosyl-tRNA(Tyr) + 6 L-Alanyl-tRNA(Ala) + 2 L-Arginyl-tRNA(Arg) + 5 L-Asparaginyl-tRNA(Asn) + 2 L-Cysteinyl-tRNA(Cys) + 3 L-Glutaminyl-tRNA(Gln) + 9 Glycyl-tRNA(Gly) + L-Histidyl-tRNA(His) + 8 L-Isoleucyl-tRNA(Ile) + 9 L-Leucyl-tRNA(Leu) + 14 L-Lysine-tRNA (Lys) + 3 L-Methionyl-tRNA (Met) + 8 L-Phenylalanyl-tRNA(Phe) + 4 L-Prolyl-tRNA(Pro) + 8 L-Seryl-tRNA(Ser) + 11 L-Threonyl-tRNA(Thr) + 3 L-Tryptophanyl-tRNA(Trp) + 7 L-Valyl-tRNA(Val) + 10 L-Aspartyl-tRNA(Asp) + 16 L-Glutamyl-tRNA(Glu) → 522 H+ + 522 Phosphate + 261 ADP + 261 GDP + tRNA(Tyr) + 6 tRNA(Ala) + 2 tRNA(Arg) + 5 tRNA(Asn) + 2 tRNA(Cys) + 3 tRNA(Gln) + 9 tRNA(Gly) + tRNA(His) + 8 tRNA(Ile) + 9 tRNA(Leu) + 14 tRNA(Lys) + 3 tRNA(Met) + 8 tRNA(Phe) + 4 tRNA(Pro) + 8 tRNA(Ser) + 11 tRNA(Thr) + 3 tRNA(Trp) + 7 tRNA(Val) + 10 tRNA(Asp) + 16 tRNA (Glu) + PAS_chr2-1_0597_peptide in the cytoplasm. r_PAS_chr2-1_0597_peptide_translation, no gene assigned.
- 3766 H2O + 1883 ATP + 1883 GTP + 21 L-Tyrosyl-tRNA(Tyr) + 46 L-Alanyl-tRNA(Ala) + 36 L-Arginyl-tRNA(Arg) + 40 L-Asparaginyl-tRNA(Asn) + 11 L-Cysteinyl-tRNA(Cys) + 38 L-Glutaminyl-tRNA(Gln) + 56 Glycyl-tRNA(Gly) + 21 L-Histidyl-tRNA(His) + 68 L-Isoleucyl-tRNA(Ile) + 98 L-Leucyl-tRNA(Leu) + 79 L-Lysine-tRNA (Lys) + 18 L-Methionyl-tRNA (Met) + 32 L-Phenylalanyl-tRNA(Phe) + 14 L-Prolyl-tRNA(Pro) + 78 L-Seryl-tRNA(Ser) + 61 L-Threonyl-tRNA(Thr) + 16 L-Tryptophanyl-tRNA(Trp) + 69 L-Valyl-tRNA(Val) + 65 L-Aspartyl-tRNA(Asp) + 74 L-Glutamyl-tRNA(Glu) → 3766 H+ + 3766 Phosphate + 1883 ADP + 1883 GDP + 21 tRNA(Tyr) + 46 tRNA(Ala) + 36 tRNA(Arg) + 40 tRNA(Asn) + 11 tRNA(Cys) + 38 tRNA(Gln) + 56 tRNA(Gly) + 21 tRNA(His) + 68 tRNA(Ile) + 98 tRNA(Leu) + 79 tRNA(Lys) + 18 tRNA(Met) + 32 tRNA(Phe) + 14 tRNA(Pro) + 78 tRNA(Ser) + 61 tRNA(Thr) + 16 tRNA(Trp) + 69 tRNA(Val) + 65 tRNA(Asp) + 74 tRNA (Glu) + PAS_chr2-1_0606_peptide in the cytoplasm. r_PAS_chr2-1_0606_peptide_translation, no gene assigned.
- 334 H2O + 167 ATP + 167 GTP + L-Tyrosyl-tRNA(Tyr) + 7 L-Alanyl-tRNA(Ala) + 3 L-Arginyl-tRNA(Arg) + L-Asparaginyl-tRNA(Asn) + 6 L-Cysteinyl-tRNA(Cys) + 4 L-Glutaminyl-tRNA(Gln) + 4 Glycyl-tRNA(Gly) + 3 L-Histidyl-tRNA(His) + L-Isoleucyl-tRNA(Ile) + 7 L-Leucyl-tRNA(Leu) + 7 L-Lysine-tRNA (Lys) + 3 L-Methionyl-tRNA (Met) + 4 L-Phenylalanyl-tRNA(Phe) + 5 L-Prolyl-tRNA(Pro) + 5 L-Seryl-tRNA(Ser) + 9 L-Threonyl-tRNA(Thr) + 7 L-Valyl-tRNA(Val) + 3 L-Aspartyl-tRNA(Asp) + 3 L-Glutamyl-tRNA(Glu) → 334 H+ + 334 Phosphate + 167 ADP + 167 GDP + tRNA(Tyr) + 7 tRNA(Ala) + 3 tRNA(Arg) + tRNA(Asn) + 6 tRNA(Cys) + 4 tRNA(Gln) + 4 tRNA(Gly) + 3 tRNA(His) + tRNA(Ile) + 7 tRNA(Leu) + 7 tRNA(Lys) + 3 tRNA(Met) + 4 tRNA(Phe) + 5 tRNA(Pro) + 5 tRNA(Ser) + 9 tRNA(Thr) + 7 tRNA(Val) + 3 tRNA(Asp) + 3 tRNA (Glu) + PAS_chr2-1_0634_peptide in the cytoplasm. r_PAS_chr2-1_0634_peptide_translation, no gene assigned.
- 2066 H2O + 1033 ATP + 1033 GTP + 16 L-Tyrosyl-tRNA(Tyr) + 33 L-Alanyl-tRNA(Ala) + 30 L-Arginyl-tRNA(Arg) + 23 L-Asparaginyl-tRNA(Asn) + 2 L-Cysteinyl-tRNA(Cys) + 26 L-Glutaminyl-tRNA(Gln) + 36 Glycyl-tRNA(Gly) + 14 L-Histidyl-tRNA(His) + 28 L-Isoleucyl-tRNA(Ile) + 44 L-Leucyl-tRNA(Leu) + 43 L-Lysine-tRNA (Lys) + 12 L-Methionyl-tRNA (Met) + 13 L-Phenylalanyl-tRNA(Phe) + 25 L-Prolyl-tRNA(Pro) + 26 L-Seryl-tRNA(Ser) + 37 L-Threonyl-tRNA(Thr) + 7 L-Tryptophanyl-tRNA(Trp) + 28 L-Valyl-tRNA(Val) + 32 L-Aspartyl-tRNA(Asp) + 41 L-Glutamyl-tRNA(Glu) → 2066 H+ + 2066 Phosphate + 1033 ADP + 1033 GDP + 16 tRNA(Tyr) + 33 tRNA(Ala) + 30 tRNA(Arg) + 23 tRNA(Asn) + 2 tRNA(Cys) + 26 tRNA(Gln) + 36 tRNA(Gly) + 14 tRNA(His) + 28 tRNA(Ile) + 44 tRNA(Leu) + 43 tRNA(Lys) + 12 tRNA(Met) + 13 tRNA(Phe) + 25 tRNA(Pro) + 26 tRNA(Ser) + 37 tRNA(Thr) + 7 tRNA(Trp) + 28 tRNA(Val) + 32 tRNA(Asp) + 41 tRNA (Glu) + PAS_chr2-1_0655_peptide in the cytoplasm. r_PAS_chr2-1_0655_peptide_translation, no gene assigned.
- 3850 H2O + 1925 ATP + 1925 GTP + 30 L-Tyrosyl-tRNA(Tyr) + 81 L-Alanyl-tRNA(Ala) + 31 L-Arginyl-tRNA(Arg) + 49 L-Asparaginyl-tRNA(Asn) + 10 L-Cysteinyl-tRNA(Cys) + 39 L-Glutaminyl-tRNA(Gln) + 46 Glycyl-tRNA(Gly) + 18 L-Histidyl-tRNA(His) + 59 L-Isoleucyl-tRNA(Ile) + 109 L-Leucyl-tRNA(Leu) + 61 L-Lysine-tRNA (Lys) + 13 L-Methionyl-tRNA (Met) + 40 L-Phenylalanyl-tRNA(Phe) + 32 L-Prolyl-tRNA(Pro) + 77 L-Seryl-tRNA(Ser) + 67 L-Threonyl-tRNA(Thr) + 5 L-Tryptophanyl-tRNA(Trp) + 69 L-Valyl-tRNA(Val) + 57 L-Aspartyl-tRNA(Asp) + 69 L-Glutamyl-tRNA(Glu) → 3850 H+ + 3850 Phosphate + 1925 ADP + 1925 GDP + 30 tRNA(Tyr) + 81 tRNA(Ala) + 31 tRNA(Arg) + 49 tRNA(Asn) + 10 tRNA(Cys) + 39 tRNA(Gln) + 46 tRNA(Gly) + 18 tRNA(His) + 59 tRNA(Ile) + 109 tRNA(Leu) + 61 tRNA(Lys) + 13 tRNA(Met) + 40 tRNA(Phe) + 32 tRNA(Pro) + 77 tRNA(Ser) + 67 tRNA(Thr) + 5 tRNA(Trp) + 69 tRNA(Val) + 57 tRNA(Asp) + 69 tRNA (Glu) + PAS_chr2-1_0656_peptide in the cytoplasm. r_PAS_chr2-1_0656_peptide_translation, no gene assigned.
- 822 H2O + 411 ATP + 411 GTP + 11 L-Tyrosyl-tRNA(Tyr) + 8 L-Alanyl-tRNA(Ala) + 27 L-Arginyl-tRNA(Arg) + 11 L-Asparaginyl-tRNA(Asn) + L-Cysteinyl-tRNA(Cys) + 8 L-Glutaminyl-tRNA(Gln) + 14 Glycyl-tRNA(Gly) + 7 L-Histidyl-tRNA(His) + 10 L-Isoleucyl-tRNA(Ile) + 11 L-Leucyl-tRNA(Leu) + 24 L-Lysine-tRNA (Lys) + 4 L-Methionyl-tRNA (Met) + 6 L-Phenylalanyl-tRNA(Phe) + 7 L-Prolyl-tRNA(Pro) + 14 L-Seryl-tRNA(Ser) + 11 L-Threonyl-tRNA(Thr) + 5 L-Tryptophanyl-tRNA(Trp) + 15 L-Valyl-tRNA(Val) + 5 L-Aspartyl-tRNA(Asp) + 6 L-Glutamyl-tRNA(Glu) → 822 H+ + 822 Phosphate + 411 ADP + 411 GDP + 11 tRNA(Tyr) + 8 tRNA(Ala) + 27 tRNA(Arg) + 11 tRNA(Asn) + tRNA(Cys) + 8 tRNA(Gln) + 14 tRNA(Gly) + 7 tRNA(His) + 10 tRNA(Ile) + 11 tRNA(Leu) + 24 tRNA(Lys) + 4 tRNA(Met) + 6 tRNA(Phe) + 7 tRNA(Pro) + 14 tRNA(Ser) + 11 tRNA(Thr) + 5 tRNA(Trp) + 15 tRNA(Val) + 5 tRNA(Asp) + 6 tRNA (Glu) + PAS_chr2-1_0658_peptide in the cytoplasm. r_PAS_chr2-1_0658_peptide_translation, no gene assigned.
- 2158 H2O + 1079 ATP + 1079 GTP + 15 L-Tyrosyl-tRNA(Tyr) + 22 L-Alanyl-tRNA(Ala) + 18 L-Arginyl-tRNA(Arg) + 39 L-Asparaginyl-tRNA(Asn) + 6 L-Cysteinyl-tRNA(Cys) + 19 L-Glutaminyl-tRNA(Gln) + 21 Glycyl-tRNA(Gly) + 8 L-Histidyl-tRNA(His) + 49 L-Isoleucyl-tRNA(Ile) + 53 L-Leucyl-tRNA(Leu) + 33 L-Lysine-tRNA (Lys) + 6 L-Methionyl-tRNA (Met) + 18 L-Phenylalanyl-tRNA(Phe) + 13 L-Prolyl-tRNA(Pro) + 58 L-Seryl-tRNA(Ser) + 37 L-Threonyl-tRNA(Thr) + 4 L-Tryptophanyl-tRNA(Trp) + 42 L-Valyl-tRNA(Val) + 36 L-Aspartyl-tRNA(Asp) + 42 L-Glutamyl-tRNA(Glu) → 2158 H+ + 2158 Phosphate + 1079 ADP + 1079 GDP + 15 tRNA(Tyr) + 22 tRNA(Ala) + 18 tRNA(Arg) + 39 tRNA(Asn) + 6 tRNA(Cys) + 19 tRNA(Gln) + 21 tRNA(Gly) + 8 tRNA(His) + 49 tRNA(Ile) + 53 tRNA(Leu) + 33 tRNA(Lys) + 6 tRNA(Met) + 18 tRNA(Phe) + 13 tRNA(Pro) + 58 tRNA(Ser) + 37 tRNA(Thr) + 4 tRNA(Trp) + 42 tRNA(Val) + 36 tRNA(Asp) + 42 tRNA (Glu) + PAS_chr2-1_0680_peptide in the cytoplasm. r_PAS_chr2-1_0680_peptide_translation, no gene assigned.
- 4938 H2O + 2469 ATP + 2469 GTP + 27 L-Tyrosyl-tRNA(Tyr) + 67 L-Alanyl-tRNA(Ala) + 70 L-Arginyl-tRNA(Arg) + 50 L-Asparaginyl-tRNA(Asn) + 11 L-Cysteinyl-tRNA(Cys) + 45 L-Glutaminyl-tRNA(Gln) + 63 Glycyl-tRNA(Gly) + 23 L-Histidyl-tRNA(His) + 90 L-Isoleucyl-tRNA(Ile) + 132 L-Leucyl-tRNA(Leu) + 88 L-Lysine-tRNA (Lys) + 27 L-Methionyl-tRNA (Met) + 63 L-Phenylalanyl-tRNA(Phe) + 54 L-Prolyl-tRNA(Pro) + 84 L-Seryl-tRNA(Ser) + 66 L-Threonyl-tRNA(Thr) + 10 L-Tryptophanyl-tRNA(Trp) + 78 L-Valyl-tRNA(Val) + 78 L-Aspartyl-tRNA(Asp) + 108 L-Glutamyl-tRNA(Glu) → 4938 H+ + 4938 Phosphate + 2469 ADP + 2469 GDP + 27 tRNA(Tyr) + 67 tRNA(Ala) + 70 tRNA(Arg) + 50 tRNA(Asn) + 11 tRNA(Cys) + 45 tRNA(Gln) + 63 tRNA(Gly) + 23 tRNA(His) + 90 tRNA(Ile) + 132 tRNA(Leu) + 88 tRNA(Lys) + 27 tRNA(Met) + 63 tRNA(Phe) + 54 tRNA(Pro) + 84 tRNA(Ser) + 66 tRNA(Thr) + 10 tRNA(Trp) + 78 tRNA(Val) + 78 tRNA(Asp) + 108 tRNA (Glu) + PAS_chr2-1_0709_peptide in the cytoplasm. r_PAS_chr2-1_0709_peptide_translation, no gene assigned.
- 1510 H2O + 755 ATP + 755 GTP + 13 L-Tyrosyl-tRNA(Tyr) + 21 L-Alanyl-tRNA(Ala) + 19 L-Arginyl-tRNA(Arg) + 17 L-Asparaginyl-tRNA(Asn) + 5 L-Cysteinyl-tRNA(Cys) + 11 L-Glutaminyl-tRNA(Gln) + 22 Glycyl-tRNA(Gly) + 7 L-Histidyl-tRNA(His) + 21 L-Isoleucyl-tRNA(Ile) + 34 L-Leucyl-tRNA(Leu) + 34 L-Lysine-tRNA (Lys) + 8 L-Methionyl-tRNA (Met) + 11 L-Phenylalanyl-tRNA(Phe) + 10 L-Prolyl-tRNA(Pro) + 29 L-Seryl-tRNA(Ser) + 27 L-Threonyl-tRNA(Thr) + 4 L-Tryptophanyl-tRNA(Trp) + 38 L-Valyl-tRNA(Val) + 19 L-Aspartyl-tRNA(Asp) + 27 L-Glutamyl-tRNA(Glu) → 1510 H+ + 1510 Phosphate + 755 ADP + 755 GDP + 13 tRNA(Tyr) + 21 tRNA(Ala) + 19 tRNA(Arg) + 17 tRNA(Asn) + 5 tRNA(Cys) + 11 tRNA(Gln) + 22 tRNA(Gly) + 7 tRNA(His) + 21 tRNA(Ile) + 34 tRNA(Leu) + 34 tRNA(Lys) + 8 tRNA(Met) + 11 tRNA(Phe) + 10 tRNA(Pro) + 29 tRNA(Ser) + 27 tRNA(Thr) + 4 tRNA(Trp) + 38 tRNA(Val) + 19 tRNA(Asp) + 27 tRNA (Glu) + PAS_chr2-1_0725_peptide in the cytoplasm. r_PAS_chr2-1_0725_peptide_translation, no gene assigned.
- 602 H2O + 301 ATP + 301 GTP + 4 L-Tyrosyl-tRNA(Tyr) + 12 L-Alanyl-tRNA(Ala) + 14 L-Arginyl-tRNA(Arg) + 7 L-Asparaginyl-tRNA(Asn) + 5 L-Glutaminyl-tRNA(Gln) + 18 Glycyl-tRNA(Gly) + 8 L-Histidyl-tRNA(His) + 8 L-Isoleucyl-tRNA(Ile) + 8 L-Leucyl-tRNA(Leu) + 13 L-Lysine-tRNA (Lys) + 4 L-Methionyl-tRNA (Met) + 4 L-Phenylalanyl-tRNA(Phe) + 7 L-Prolyl-tRNA(Pro) + 10 L-Seryl-tRNA(Ser) + 4 L-Threonyl-tRNA(Thr) + 2 L-Tryptophanyl-tRNA(Trp) + 13 L-Valyl-tRNA(Val) + 3 L-Aspartyl-tRNA(Asp) + 6 L-Glutamyl-tRNA(Glu) → 602 H+ + 602 Phosphate + 301 ADP + 301 GDP + 4 tRNA(Tyr) + 12 tRNA(Ala) + 14 tRNA(Arg) + 7 tRNA(Asn) + 5 tRNA(Gln) + 18 tRNA(Gly) + 8 tRNA(His) + 8 tRNA(Ile) + 8 tRNA(Leu) + 13 tRNA(Lys) + 4 tRNA(Met) + 4 tRNA(Phe) + 7 tRNA(Pro) + 10 tRNA(Ser) + 4 tRNA(Thr) + 2 tRNA(Trp) + 13 tRNA(Val) + 3 tRNA(Asp) + 6 tRNA (Glu) + PAS_chr2-1_0728_peptide in the cytoplasm. r_PAS_chr2-1_0728_peptide_translation, no gene assigned.
- 550 H2O + 275 ATP + 275 GTP + 4 L-Tyrosyl-tRNA(Tyr) + 9 L-Alanyl-tRNA(Ala) + 16 L-Arginyl-tRNA(Arg) + 5 L-Asparaginyl-tRNA(Asn) + 6 L-Glutaminyl-tRNA(Gln) + 5 Glycyl-tRNA(Gly) + 2 L-Histidyl-tRNA(His) + 6 L-Isoleucyl-tRNA(Ile) + 15 L-Leucyl-tRNA(Leu) + 12 L-Lysine-tRNA (Lys) + 3 L-Methionyl-tRNA (Met) + 3 L-Phenylalanyl-tRNA(Phe) + 6 L-Prolyl-tRNA(Pro) + 8 L-Seryl-tRNA(Ser) + 10 L-Threonyl-tRNA(Thr) + 11 L-Valyl-tRNA(Val) + 6 L-Aspartyl-tRNA(Asp) + 10 L-Glutamyl-tRNA(Glu) → 550 H+ + 550 Phosphate + 275 ADP + 275 GDP + 4 tRNA(Tyr) + 9 tRNA(Ala) + 16 tRNA(Arg) + 5 tRNA(Asn) + 6 tRNA(Gln) + 5 tRNA(Gly) + 2 tRNA(His) + 6 tRNA(Ile) + 15 tRNA(Leu) + 12 tRNA(Lys) + 3 tRNA(Met) + 3 tRNA(Phe) + 6 tRNA(Pro) + 8 tRNA(Ser) + 10 tRNA(Thr) + 11 tRNA(Val) + 6 tRNA(Asp) + 10 tRNA (Glu) + PAS_chr2-1_0779_peptide in the cytoplasm. r_PAS_chr2-1_0779_peptide_translation, no gene assigned.
- 1670 H2O + 835 ATP + 835 GTP + 14 L-Tyrosyl-tRNA(Tyr) + 23 L-Alanyl-tRNA(Ala) + 28 L-Arginyl-tRNA(Arg) + 22 L-Asparaginyl-tRNA(Asn) + 4 L-Cysteinyl-tRNA(Cys) + 20 L-Glutaminyl-tRNA(Gln) + 14 Glycyl-tRNA(Gly) + 5 L-Histidyl-tRNA(His) + 29 L-Isoleucyl-tRNA(Ile) + 54 L-Leucyl-tRNA(Leu) + 30 L-Lysine-tRNA (Lys) + 9 L-Methionyl-tRNA (Met) + 18 L-Phenylalanyl-tRNA(Phe) + 11 L-Prolyl-tRNA(Pro) + 34 L-Seryl-tRNA(Ser) + 16 L-Threonyl-tRNA(Thr) + 4 L-Tryptophanyl-tRNA(Trp) + 23 L-Valyl-tRNA(Val) + 24 L-Aspartyl-tRNA(Asp) + 35 L-Glutamyl-tRNA(Glu) → 1670 H+ + 1670 Phosphate + 835 ADP + 835 GDP + 14 tRNA(Tyr) + 23 tRNA(Ala) + 28 tRNA(Arg) + 22 tRNA(Asn) + 4 tRNA(Cys) + 20 tRNA(Gln) + 14 tRNA(Gly) + 5 tRNA(His) + 29 tRNA(Ile) + 54 tRNA(Leu) + 30 tRNA(Lys) + 9 tRNA(Met) + 18 tRNA(Phe) + 11 tRNA(Pro) + 34 tRNA(Ser) + 16 tRNA(Thr) + 4 tRNA(Trp) + 23 tRNA(Val) + 24 tRNA(Asp) + 35 tRNA (Glu) + PAS_chr2-1_0781_peptide in the cytoplasm. r_PAS_chr2-1_0781_peptide_translation, no gene assigned.
- 618 H2O + 309 ATP + 309 GTP + 5 L-Tyrosyl-tRNA(Tyr) + 9 L-Alanyl-tRNA(Ala) + 17 L-Arginyl-tRNA(Arg) + 10 L-Asparaginyl-tRNA(Asn) + L-Cysteinyl-tRNA(Cys) + 7 L-Glutaminyl-tRNA(Gln) + 10 Glycyl-tRNA(Gly) + 5 L-Histidyl-tRNA(His) + 10 L-Isoleucyl-tRNA(Ile) + 14 L-Leucyl-tRNA(Leu) + 12 L-Lysine-tRNA (Lys) + 4 L-Methionyl-tRNA (Met) + 3 L-Phenylalanyl-tRNA(Phe) + 2 L-Prolyl-tRNA(Pro) + 7 L-Seryl-tRNA(Ser) + 11 L-Threonyl-tRNA(Thr) + 2 L-Tryptophanyl-tRNA(Trp) + 10 L-Valyl-tRNA(Val) + 8 L-Aspartyl-tRNA(Asp) + 7 L-Glutamyl-tRNA(Glu) → 618 H+ + 618 Phosphate + 309 ADP + 309 GDP + 5 tRNA(Tyr) + 9 tRNA(Ala) + 17 tRNA(Arg) + 10 tRNA(Asn) + tRNA(Cys) + 7 tRNA(Gln) + 10 tRNA(Gly) + 5 tRNA(His) + 10 tRNA(Ile) + 14 tRNA(Leu) + 12 tRNA(Lys) + 4 tRNA(Met) + 3 tRNA(Phe) + 2 tRNA(Pro) + 7 tRNA(Ser) + 11 tRNA(Thr) + 2 tRNA(Trp) + 10 tRNA(Val) + 8 tRNA(Asp) + 7 tRNA (Glu) + PAS_chr2-1_0783_peptide in the cytoplasm. r_PAS_chr2-1_0783_peptide_translation, no gene assigned.
- 2074 H2O + 1037 ATP + 1037 GTP + 9 L-Tyrosyl-tRNA(Tyr) + 28 L-Alanyl-tRNA(Ala) + 11 L-Arginyl-tRNA(Arg) + 24 L-Asparaginyl-tRNA(Asn) + L-Cysteinyl-tRNA(Cys) + 31 L-Glutaminyl-tRNA(Gln) + 12 Glycyl-tRNA(Gly) + 6 L-Histidyl-tRNA(His) + 25 L-Isoleucyl-tRNA(Ile) + 39 L-Leucyl-tRNA(Leu) + 46 L-Lysine-tRNA (Lys) + 8 L-Methionyl-tRNA (Met) + 19 L-Phenylalanyl-tRNA(Phe) + 18 L-Prolyl-tRNA(Pro) + 40 L-Seryl-tRNA(Ser) + 24 L-Threonyl-tRNA(Thr) + 2 L-Tryptophanyl-tRNA(Trp) + 29 L-Valyl-tRNA(Val) + 51 L-Aspartyl-tRNA(Asp) + 95 L-Glutamyl-tRNA(Glu) → 2074 H+ + 2074 Phosphate + 1037 ADP + 1037 GDP + 9 tRNA(Tyr) + 28 tRNA(Ala) + 11 tRNA(Arg) + 24 tRNA(Asn) + tRNA(Cys) + 31 tRNA(Gln) + 12 tRNA(Gly) + 6 tRNA(His) + 25 tRNA(Ile) + 39 tRNA(Leu) + 46 tRNA(Lys) + 8 tRNA(Met) + 19 tRNA(Phe) + 18 tRNA(Pro) + 40 tRNA(Ser) + 24 tRNA(Thr) + 2 tRNA(Trp) + 29 tRNA(Val) + 51 tRNA(Asp) + 95 tRNA (Glu) + PAS_chr2-1_0861_peptide in the cytoplasm. r_PAS_chr2-1_0861_peptide_translation, no gene assigned.
- 2102 H2O + 1051 ATP + 1051 GTP + 10 L-Tyrosyl-tRNA(Tyr) + 21 L-Alanyl-tRNA(Ala) + 27 L-Arginyl-tRNA(Arg) + 30 L-Asparaginyl-tRNA(Asn) + 5 L-Cysteinyl-tRNA(Cys) + 17 L-Glutaminyl-tRNA(Gln) + 38 Glycyl-tRNA(Gly) + 9 L-Histidyl-tRNA(His) + 27 L-Isoleucyl-tRNA(Ile) + 46 L-Leucyl-tRNA(Leu) + 34 L-Lysine-tRNA (Lys) + 8 L-Methionyl-tRNA (Met) + 22 L-Phenylalanyl-tRNA(Phe) + 17 L-Prolyl-tRNA(Pro) + 40 L-Seryl-tRNA(Ser) + 34 L-Threonyl-tRNA(Thr) + 11 L-Tryptophanyl-tRNA(Trp) + 36 L-Valyl-tRNA(Val) + 52 L-Aspartyl-tRNA(Asp) + 41 L-Glutamyl-tRNA(Glu) → 2102 H+ + 2102 Phosphate + 1051 ADP + 1051 GDP + 10 tRNA(Tyr) + 21 tRNA(Ala) + 27 tRNA(Arg) + 30 tRNA(Asn) + 5 tRNA(Cys) + 17 tRNA(Gln) + 38 tRNA(Gly) + 9 tRNA(His) + 27 tRNA(Ile) + 46 tRNA(Leu) + 34 tRNA(Lys) + 8 tRNA(Met) + 22 tRNA(Phe) + 17 tRNA(Pro) + 40 tRNA(Ser) + 34 tRNA(Thr) + 11 tRNA(Trp) + 36 tRNA(Val) + 52 tRNA(Asp) + 41 tRNA (Glu) + PAS_chr2-1_0863_peptide in the cytoplasm. r_PAS_chr2-1_0863_peptide_translation, no gene assigned.
- 7202 H2O + 3601 ATP + 3601 GTP + 45 L-Tyrosyl-tRNA(Tyr) + 119 L-Alanyl-tRNA(Ala) + 69 L-Arginyl-tRNA(Arg) + 80 L-Asparaginyl-tRNA(Asn) + 12 L-Cysteinyl-tRNA(Cys) + 74 L-Glutaminyl-tRNA(Gln) + 41 Glycyl-tRNA(Gly) + 26 L-Histidyl-tRNA(His) + 126 L-Isoleucyl-tRNA(Ile) + 252 L-Leucyl-tRNA(Leu) + 115 L-Lysine-tRNA (Lys) + 24 L-Methionyl-tRNA (Met) + 106 L-Phenylalanyl-tRNA(Phe) + 56 L-Prolyl-tRNA(Pro) + 213 L-Seryl-tRNA(Ser) + 91 L-Threonyl-tRNA(Thr) + 10 L-Tryptophanyl-tRNA(Trp) + 117 L-Valyl-tRNA(Val) + 95 L-Aspartyl-tRNA(Asp) + 129 L-Glutamyl-tRNA(Glu) → 7202 H+ + 7202 Phosphate + 3601 ADP + 3601 GDP + 45 tRNA(Tyr) + 119 tRNA(Ala) + 69 tRNA(Arg) + 80 tRNA(Asn) + 12 tRNA(Cys) + 74 tRNA(Gln) + 41 tRNA(Gly) + 26 tRNA(His) + 126 tRNA(Ile) + 252 tRNA(Leu) + 115 tRNA(Lys) + 24 tRNA(Met) + 106 tRNA(Phe) + 56 tRNA(Pro) + 213 tRNA(Ser) + 91 tRNA(Thr) + 10 tRNA(Trp) + 117 tRNA(Val) + 95 tRNA(Asp) + 129 tRNA (Glu) + PAS_chr2-2_0045_peptide in the cytoplasm. r_PAS_chr2-2_0045_peptide_translation, no gene assigned.